iZM4_478 (danlab-uw/zmRBA): Histidine Metabolism
Organism: Zymomonas mobilis subsp. mobilis ZM4 = ATCC 31821
11 reactions and 13 genes.

1. N-formyl-L-glutamate amidohydrolase, EC 3.5.1.68
   N-Formyl-L-glutamate + H2O => Formate + L-Glutamate + 2 H+  (cytoplasm)
   Genes: ZMO1181 or ZMO1395

2. histidinol-phosphate transaminase, EC 2.6.1.9
   L-Glutamate + 3-(Imidazol-4-yl)-2-oxopropyl phosphate => 2-Oxoglutarate + L-Histidinol phosphate  (cytoplasm)
   Genes: ZMO0421

3. histidinol-phosphatase, EC 3.1.3.15
   H2O + L-Histidinol phosphate => L-Histidinol + Phosphate  (cytoplasm)
   Genes: ZMO1518

4. histidinol dehydrogenase, EC 1.1.1.23
   H2O + L-Histidinol + 2 NAD+ => 3 H+ + L-Histidine + 2 NADH  (cytoplasm)
   Genes: ZMO1551

5. phosphoribosylpyrophosphate synthetase, EC 2.7.6.1
   ATP + alpha-D-Ribose 5-phosphate <=> AMP + H+ + 5-Phospho-alpha-D-ribose 1-diphosphate  (cytoplasm)
   Genes: ZMO1519

6. ATP phosphoribosyltransferase, EC 2.4.2.17
   ATP + 5-Phospho-alpha-D-ribose 1-diphosphate => Diphosphate + 1-(5-Phosphoribosyl)-ATP  (cytoplasm)
   Genes: ZMO1550

7. phosphoribosyl-ATP pyrophosphatase, EC 3.6.1.31
   H2O + 1-(5-Phosphoribosyl)-ATP => H+ + Diphosphate + 1-(5-Phosphoribosyl)-AMP  (cytoplasm)
   Genes: ZMO1499

8. phosphoribosyl-AMP cyclohydrolase, EC 3.5.4.19
   H2O + 1-(5-Phosphoribosyl)-AMP => 1-(5-Phosphoribosyl)-5-[(5-phosphoribosylamino)methylideneamino]imidazole-4-carboxamide  (cytoplasm)
   Genes: ZMO1178

9. 1-(5-phosphoribosyl)-5-[(5-phosphoribosylamino)methylideneamino)imidazole-4-carboxamide isomerase, EC 5.3.1.16
   1-(5-Phosphoribosyl)-5-[(5-phosphoribosylamino)methylideneamino]imidazole-4-carboxamide <=> 5-[(5-phospho-1-deoxyribulos-1-ylamino)methylideneamino]-1-(5-phosphoribosyl)imidazole-4-carboxamide  (cytoplasm)
   Genes: ZMO1501

10. Imidazole-glycerol-3-phosphate synthase, EC 2.4.2.-, 4.1.3.-, 4.3.2.
   L-Glutamine + 5-[(5-phospho-1-deoxyribulos-1-ylamino)methylideneamino]-1-(5-phosphoribosyl)imidazole-4-carboxamide => 5-Amino-1-(5-Phospho-D-ribosyl)imidazole-4-carboxamide + D-erythro-1-(Imidazol-4-yl)glycerol 3-phosphate + L-Glutamate + H+  (cytoplasm)
   Genes: ZMO1500 and ZMO1502

11. imidazoleglycerol-phosphate dehydratase, EC 4.2.1.19
   D-erythro-1-(Imidazol-4-yl)glycerol 3-phosphate => H2O + 3-(Imidazol-4-yl)-2-oxopropyl phosphate  (cytoplasm)
   Genes: ZMO1503